# Sulfur cycle - Primulina eburnea
KEGG pathway pebu01320
Organism: Primulina eburnea (Eukaryotes > Plants > Eudicots > African violet family)
Projected from a reference pathway through KEGG orthologs, so not all of it need apply to this organism.
Class: Pathway map

Sulfur is one of the six most common chemical elements CHNOPS that constitute living organisms. This map shows a biogeochemical cycle of sulfur compounds and how different microorganisms are responsible for chemical transformations under different environments including atmospheric, hydrospheric and lithospheric environments. Details of chemical reactions and responsible enzymes are shown in map00920 for Sulfur metabolism. Here chemical transformations are represented by KEGG modules, including sulfur reduction from elemental sulfur to hydrogen sulfide by sulfur-reducing bacteria and archaea, sulfide oxidation from hydrogen sulfide to elemental sulfur by sulfur-oxidizing phototrophs, sulfur oxidataion from thiosulfate to sulfate by sulfur-oxidizing chemotrophs, dissimilatory sulfate reduction by sulfate-reducing bacteria and archaea, and assimilatory sulfate reduction by both prokaryotes and eukaryotes excluding animals.

## Assimilatory sulfate reduction, plants, sulfate => H2S (module M00987, complete in this genome)
(1) Sulfate => Adenylyl sulfate. ATP + Sulfate <=> Diphosphate + Adenylyl sulfate (R00529, EC 2.7.7.4). Catalysed by 3'-phosphoadenosine 5'-phosphosulfate synthase: 140812607, 140815277, 140827887.
(2) Adenylyl sulfate => Sulfite. AMP + Sulfite + Glutathione disulfide <=> Adenylyl sulfate + 2 Glutathione (R05717, EC 1.8.4.9). Catalysed by adenylyl-sulfate reductase (glutathione): 140834777, 140838820.
(3) Sulfite => Hydrogen sulfide. Hydrogen sulfide + 6 Oxidized ferredoxin + 3 H2O <=> Sulfite + 6 Reduced ferredoxin + 6 H+ (R00859, EC 1.8.7.1). Catalysed by sulfite reductase (ferredoxin): 140831019, 140834143.

## Further reactions
- Adenylyl sulfate => 3'-Phosphoadenylyl sulfate. ATP + Adenylyl sulfate <=> ADP + 3'-Phosphoadenylyl sulfate (R00509, EC 2.7.1.25). Catalysed by adenylylsulfate kinase: 140806125, 140818202, 140827074, 140840727; 3'-phosphoadenosine 5'-phosphosulfate synthase: 140812607, 140815277, 140827887.
- Hydrogen sulfide => L-Cysteine. O-Acetyl-L-serine + Hydrogen sulfide <=> L-Cysteine + Acetate (R00897, EC 2.5.1.47). Catalysed by cysteine synthase: 140811584, 140812085, 140813832, 140814737, 140830686, 140830687, 140832932; L-3-cyanoalanine synthase/ cysteine synthase: 140814529.

## Modules complete in this genome
- Cysteine biosynthesis, serine => cysteine (M00021)
- Assimilatory sulfate reduction, plants, sulfate => H2S (M00987)
